Cardiolipin Biosynthesis CL(14:0/15:0/15:1(9Z)/20:0) (PW008721)

Organism: Saccharomyces cerevisiae S288C
Source: YMDB

Proteins
Probable 1-acyl-sn-glycerol-3-phosphate acyltransferase (SLC1, YDL052C, P33333); Glycerol-3-phosphate O-acyltransferase 1 (GPT1, YBL011W, P32784); Glycerol-3-phosphate O-acyltransferase 2 (GPT2, YKR067W, P36148); Lysophospholipid acyltransferase (ALE1, YOR175C, Q08548); CDP-diacylglycerol--glycerol-3-phosphate 3-phosphatidyltransferase (PGS1, YCL004W, P25578); Phosphatidate cytidylyltransferase (CDS1, YBR029C, P38221); Cardiolipin synthase (CRD1, YDL142C, Q07560); Lipase 5 (TGL5, YOR081C, Q12043); Lipase 4 (TGL4, YKR089C, P36165); Phosphatidylglycerophosphatase GEP4, mitochondrial (GEP4, YHR100C, P38812); Taz1p (N1NWI7); Cld1p (N1P9W4); Mitochondrial distribution and morphology protein 35 (MDM35, YKL053C-A, O60200); Mitochondrial distribution and morphology protein 10 (MDM10, YAL010C, P18409); Maintenance of mitochondrial morphology protein 1 (MMM1, YLL006W, P41800); Mitochondrial distribution and morphology protein 34 (MDM34, YGL219C, P53083); Phosphatidate cytidylyltransferase, mitochondrial (TAM41, YGR046W, P53230); Protein UPS1, mitochondrial (UPS1, YLR193C, Q05776); Lysophosphatidic acid:oleoyl-CoA acyltransferase 1 (LOA1, YPR139C, Q06508); Mitochondrial distribution and morphology protein 12 (MDM12, YOL009C, Q92328)

Metabolites
Coenzyme A; Glycerol 3-phosphate; Pyrophosphate; LPA(16:0/0:0); Cytidine triphosphate; Palmityl-CoA; Dihydroxyacetone phosphate; Cytidine monophosphate; NADPH; NADP; hexadec-2-enoyl-CoA; palmitoyl-CoA; hydron; water; phosphate; PA(16:0/16:1(9Z)); CL(14:0/15:0/15:1(9Z)/20:0); 1-MLCL(0:0/14:0/15:0/15:1(9Z)); 2-MLCL(14:0/15:0/15:1(9Z)/0:0); CDP-DG(14:0/15:0); CDP-DG(15:1(9Z)/20:0); PA(14:0/15:0); PGP(14:0/15:0); PG(14:0/15:0); Glycerone phosphate

Reactions of these enzymes among the pathway's metabolites
1. PA(14:0/15:0) + Hydrogen Ion + Cytidine triphosphate => Pyrophosphate + CDP-DG(14:0/15:0); enzyme: Phosphatidate cytidylyltransferase (CDS1), Phosphatidate cytidylyltransferase, mitochondrial (TAM41)
2. CDP-DG(14:0/15:0) + Glycerol 3-phosphate => PGP(14:0/15:0) + Hydrogen Ion + Cytidine monophosphate; enzyme: CDP-diacylglycerol--glycerol-3-phosphate 3-phosphatidyltransferase (PGS1)
3. PGP(14:0/15:0) + Water => Phosphate + PG(14:0/15:0); enzyme: Phosphatidylglycerophosphatase GEP4, mitochondrial (GEP4)
4. PG(14:0/15:0) + CDP-DG(15:1(9Z)/20:0) => Cytidine monophosphate + Hydrogen Ion + CL(14:0/15:0/15:1(9Z)/20:0); enzyme: Cardiolipin synthase (CRD1)
5. CL(14:0/15:0/15:1(9Z)/20:0) => 1-MLCL(0:0/14:0/15:0/15:1(9Z)); enzyme: Cld1p (N1P9W4)
6. 2-MLCL(14:0/15:0/15:1(9Z)/0:0) => CL(14:0/15:0/15:1(9Z)/20:0); enzyme: Taz1p (N1NWI7)